KBase model GCF_000185965.1: Glycerophospholipid metabolism
Organism: Pseudoxanthomonas suwonensis 11-1
53 reactions and 14 genes.
The model file names no subsystems; reactions are grouped by the subsystem or pathway that their identifiers have in BiGG, VMH, KEGG or MetaCyc, so a group may be only a fragment of its pathway.

1. diacylglycerol kinase (n-C14:1), EC 2.7.1.107
   ATP + 1,2-Diacyl-sn-glycerol ditetradec-7-enoyl <-> ADP + 1,2-ditetradec-7-enoyl-sn-glycerol 3-phosphate  (cytosol)
   Genes: PSESU_RS02715

2. CDP-diacylglycerol synthetase (n-C14:1), EC 2.7.7.41
   CTP + 1,2-ditetradec-7-enoyl-sn-glycerol 3-phosphate <-> PPi + H+ + CDP-1,2-ditetradec-7-enoylglycerol  (cytosol)
   Genes: PSESU_RS04495 and PSESU_RS02485

3. Phosphatidylglycerol synthase (n-C14:1), EC 2.7.8.5
   Glycerol-3-phosphate + CDP-1,2-ditetradec-7-enoylglycerol <-> CMP + Phosphatidylglycerophosphate ditetradec-7-enoyl  (cytosol)
   Genes: PSESU_RS02495 and PSESU_RS06665

4. Phosphatidylserine syntase (n-C14:1), EC 2.7.8.8
   L-Serine + CDP-1,2-ditetradec-7-enoylglycerol -> CMP + 2 H+ + phosphatidylserine ditetradec-7-enoyl  (cytosol)
   Genes: PSESU_RS12205 and PSESU_RS06285

5. Phosphatidylserine decarboxylase (n-C14:1), EC 4.1.1.65
   2 H+ + phosphatidylserine ditetradec-7-enoyl <-> CO2 + phosphatidylethanolamine ditetradec-7-enoyl  (cytosol)
   Genes: PSESU_RS09780

6. sn-Glycerol-3-phosphate:NADP+ 2-oxidoreductase, EC 1.1.1.94
   NADP + Glycerol-3-phosphate <-> NADPH + H+ + Glycerone-phosphate  (cytosol)
   Genes: PSESU_RS00530

7. sn-Glycerol-3-phosphate:NAD+ 2-oxidoreductase, EC 1.1.1.8, 1.1.1.94
   NAD + Glycerol-3-phosphate <-> NADH + H+ + Glycerone-phosphate  (cytosol)
   Genes: PSESU_RS00530

8. glycerol-3-phosphate acyltransferase (C18:0), EC 2.3.1.15
   H+ + Glycerol-3-phosphate + Octadecanoyl-ACP -> ACP + 1-octadecanoyl-sn-glycerol 3-phosphate  (cytosol)
   Genes: PSESU_RS14665

9. 1-octadecanoyl-sn-glycerol 3-phosphate O-acyltransferase (n-C18:0), EC 2.3.1.51
   2 H+ + Octadecanoyl-ACP + 1-octadecanoyl-sn-glycerol 3-phosphate -> ACP + 1,2-dioctadecanoyl-sn-glycerol 3-phosphate  (cytosol)
   Genes: PSESU_RS00415 and PSESU_RS01965 and PSESU_RS02490

10. CDP-diacylglycerol synthetase (n-C18:0), EC 2.7.7.41
   CTP + 1,2-dioctadecanoyl-sn-glycerol 3-phosphate <-> PPi + H+ + CDP-1,2-dioctadecanoylglycerol  (cytosol)
   Genes: PSESU_RS04495 and PSESU_RS02485

11. Phosphatidylserine syntase (n-C18:0), EC 2.7.8.8
   L-Serine + CDP-1,2-dioctadecanoylglycerol -> CMP + 2 H+ + phosphatidylserine dioctadecanoyl  (cytosol)
   Genes: PSESU_RS12205 and PSESU_RS06285

12. Phosphatidylserine decarboxylase (n-C18:0), EC 4.1.1.65
   2 H+ + phosphatidylserine dioctadecanoyl <-> CO2 + phosphatidylethanolamine dioctadecanoyl  (cytosol)
   Genes: PSESU_RS09780

13. Phosphatidylglycerol synthase (n-C18:0), EC 2.7.8.5
   Glycerol-3-phosphate + CDP-1,2-dioctadecanoylglycerol <-> CMP + Phosphatidylglycerophosphate dioctadecanoyl  (cytosol)
   Genes: PSESU_RS02495 and PSESU_RS06665

14. phosphatidylglycerol phosphate phosphatase (n-C18:0), EC 3.1.3.27
   H2O + Phosphatidylglycerophosphate dioctadecanoyl -> Phosphate + H+ + Phosphatidylglycerol dioctadecanoyl  (cytosol)

15. diacylglycerol kinase (n-C18:0), EC 2.7.1.107
   ATP + 1,2-Diacyl-sn-glycerol dioctadecanoyl <-> ADP + 1,2-dioctadecanoyl-sn-glycerol 3-phosphate  (cytosol)
   Genes: PSESU_RS02715

16. diacylglycerol kinase (n-C18:1), EC 2.7.1.107
   ATP + 1,2-Diacyl-sn-glycerol dioctadec-11-enoyl <-> ADP + 1,2-dioctadec-11-enoyl-sn-glycerol 3-phosphate  (cytosol)
   Genes: PSESU_RS02715

17. CDP-diacylglycerol synthetase (n-C18:1), EC 2.7.7.41
   CTP + 1,2-dioctadec-11-enoyl-sn-glycerol 3-phosphate <-> PPi + H+ + CDP-1,2-dioctadec-11-enoylglycerol  (cytosol)
   Genes: PSESU_RS04495 and PSESU_RS02485

18. Phosphatidylglycerol synthase (n-C18:1), EC 2.7.8.5
   Glycerol-3-phosphate + CDP-1,2-dioctadec-11-enoylglycerol <-> CMP + Phosphatidylglycerophosphate dioctadec-11-enoyl  (cytosol)
   Genes: PSESU_RS02495 and PSESU_RS06665

19. Phosphatidylserine syntase (n-C18:1), EC 2.7.8.8
   L-Serine + CDP-1,2-dioctadec-11-enoylglycerol -> CMP + 2 H+ + phosphatidylserine dioctadec-11-enoyl  (cytosol)
   Genes: PSESU_RS12205 and PSESU_RS06285

20. Phosphatidylserine decarboxylase (n-C18:1), EC 4.1.1.65
   2 H+ + phosphatidylserine dioctadec-11-enoyl <-> CO2 + phosphatidylethanolamine dioctadec-11-enoyl  (cytosol)
   Genes: PSESU_RS09780

21. diacylglycerol kinase (n-C16:0), EC 2.7.1.107
   ATP + 1,2-Diacyl-sn-glycerol dihexadecanoyl <-> ADP + 1,2-dihexadecanoyl-sn-glycerol 3-phosphate  (cytosol)
   Genes: PSESU_RS02715

22. CDP-diacylglycerol synthetase (n-C16:0), EC 2.7.7.41
   CTP + 1,2-dihexadecanoyl-sn-glycerol 3-phosphate <-> PPi + H+ + CDP-1,2-dihexadecanoylglycerol  (cytosol)
   Genes: PSESU_RS04495 and PSESU_RS02485

23. Phosphatidylglycerol synthase (n-C16:0), EC 2.7.8.5
   Glycerol-3-phosphate + CDP-1,2-dihexadecanoylglycerol <-> CMP + Phosphatidylglycerophosphate dihexadecanoyl  (cytosol)
   Genes: PSESU_RS02495 and PSESU_RS06665

24. Phosphatidylserine syntase (n-C16:0), EC 2.7.8.8
   L-Serine + CDP-1,2-dihexadecanoylglycerol -> CMP + 2 H+ + phosphatidylserine dihexadecanoyl  (cytosol)
   Genes: PSESU_RS12205 and PSESU_RS06285

25. Phosphatidylserine decarboxylase (n-C16:0), EC 4.1.1.65
   2 H+ + phosphatidylserine dihexadecanoyl <-> CO2 + phosphatidylethanolamine dihexadecanoyl  (cytosol)
   Genes: PSESU_RS09780

26. glycerol-3-phosphate acyltransferase (C12:0), EC 2.3.1.15
   Glycerol-3-phosphate + Dodecanoyl-ACP -> ACP + 1-dodecanoyl-sn-glycerol 3-phosphate  (cytosol)
   Genes: PSESU_RS14665

27. 1-tetradecanoyl-sn-glycerol 3-phosphate O-acyltransferase (n-C12:0), EC 2.3.1.51
   H+ + Dodecanoyl-ACP + 1-dodecanoyl-sn-glycerol 3-phosphate -> ACP + 1,2-didodecanoyl-sn-glycerol 3-phosphate  (cytosol)
   Genes: PSESU_RS00415 and PSESU_RS01965 and PSESU_RS02490

28. CDP-diacylglycerol synthetase (n-C12:0), EC 2.7.7.41
   CTP + 1,2-didodecanoyl-sn-glycerol 3-phosphate <-> PPi + H+ + CDP-1,2-didodecanoylglycerol  (cytosol)
   Genes: PSESU_RS04495 and PSESU_RS02485

29. Phosphatidylserine syntase (n-C12:0), EC 2.7.8.8
   L-Serine + CDP-1,2-didodecanoylglycerol -> CMP + 2 H+ + phosphatidylserine didodecanoyl  (cytosol)
   Genes: PSESU_RS12205 and PSESU_RS06285

30. Phosphatidylserine decarboxylase (n-C12:0), EC 4.1.1.65
   2 H+ + phosphatidylserine didodecanoyl <-> CO2 + phosphatidylethanolamine didodecanoyl  (cytosol)
   Genes: PSESU_RS09780

31. Phosphatidylglycerol synthase (n-C12:0), EC 2.7.8.5
   Glycerol-3-phosphate + CDP-1,2-didodecanoylglycerol <-> CMP + Phosphatidylglycerophosphate didodecanoyl  (cytosol)
   Genes: PSESU_RS02495 and PSESU_RS06665

32. diacylglycerol kinase (n-C12:0), EC 2.7.1.107
   ATP + 1,2-Diacyl-sn-glycerol didodecanoyl <-> ADP + 1,2-didodecanoyl-sn-glycerol 3-phosphate  (cytosol)
   Genes: PSESU_RS02715

33. glycerol-3-phosphate acyltransferase (C14:0), EC 2.3.1.15
   Glycerol-3-phosphate + Myristoyl-ACP -> ACP + 1-tetradecanoyl-sn-glycerol 3-phosphate  (cytosol)
   Genes: PSESU_RS14665

34. 1-tetradecanoyl-sn-glycerol 3-phosphate O-acyltransferase (n-C14:0), EC 2.3.1.51
   H+ + Myristoyl-ACP + 1-tetradecanoyl-sn-glycerol 3-phosphate -> ACP + 1,2-ditetradecanoyl-sn-glycerol 3-phosphate  (cytosol)
   Genes: PSESU_RS00415 and PSESU_RS01965 and PSESU_RS02490

35. CDP-diacylglycerol synthetase (n-C14:0), EC 2.7.7.41
   CTP + 1,2-ditetradecanoyl-sn-glycerol 3-phosphate <-> PPi + H+ + CDP-1,2-ditetradecanoylglycerol  (cytosol)
   Genes: PSESU_RS04495 and PSESU_RS02485

36. Phosphatidylserine syntase (n-C14:0), EC 2.7.8.8
   L-Serine + CDP-1,2-ditetradecanoylglycerol -> CMP + 2 H+ + phosphatidylserine ditetradecanoyl  (cytosol)
   Genes: PSESU_RS12205 and PSESU_RS06285

37. Phosphatidylserine decarboxylase (n-C14:0), EC 4.1.1.65
   2 H+ + phosphatidylserine ditetradecanoyl <-> CO2 + phosphatidylethanolamine ditetradecanoyl  (cytosol)
   Genes: PSESU_RS09780

38. Phosphatidylglycerol synthase (n-C14:0), EC 2.7.8.5
   Glycerol-3-phosphate + CDP-1,2-ditetradecanoylglycerol <-> CMP + Phosphatidylglycerophosphate ditetradecanoyl  (cytosol)
   Genes: PSESU_RS02495 and PSESU_RS06665

39. diacylglycerol kinase (n-C14:0), EC 2.7.1.107
   ATP + 1,2-Diacyl-sn-glycerol ditetradecanoyl <-> ADP + 1,2-ditetradecanoyl-sn-glycerol 3-phosphate  (cytosol)
   Genes: PSESU_RS02715

40. glycerol-3-phosphate acyltransferase (C18:1), EC 2.3.1.15
   2 H+ + Glycerol-3-phosphate + Octadecenoyl-ACP -> ACP + 1-octadec-11-enoyl-sn-glycerol 3-phosphate  (cytosol)
   Genes: PSESU_RS14665

41. 1-octadec-7-enoyl-sn-glycerol 3-phosphate O-acyltransferase (n-C18:1), EC 2.3.1.51
   H+ + Octadecenoyl-ACP + 1-octadec-11-enoyl-sn-glycerol 3-phosphate -> ACP + 1,2-dioctadec-11-enoyl-sn-glycerol 3-phosphate  (cytosol)
   Genes: PSESU_RS00415 and PSESU_RS01965 and PSESU_RS02490

42. CTP:sn-glycerol-3-phosphate cytidylyltransferase, EC 2.7.7.39
   CTP + Glycerol-3-phosphate <-> PPi + CDPglycerol  (cytosol)
   Genes: PSESU_RS03290

43. glycerol-3-phosphate acyltransferase (C14:1), EC 2.3.1.15
   2 H+ + Glycerol-3-phosphate + Tetradecenoyl-ACP -> ACP + 1-tetradec-7-enoyl-sn-glycerol 3-phosphate  (cytosol)
   Genes: PSESU_RS14665

44. 1-tetradec-7-enoyl-sn-glycerol 3-phosphate O-acyltransferase (n-C14:1), EC 2.3.1.51
   H+ + Tetradecenoyl-ACP + 1-tetradec-7-enoyl-sn-glycerol 3-phosphate -> ACP + 1,2-ditetradec-7-enoyl-sn-glycerol 3-phosphate  (cytosol)
   Genes: PSESU_RS00415 and PSESU_RS01965 and PSESU_RS02490

45. glycerol-3-phosphate acyltransferase (C16:1), EC 2.3.1.15
   2 H+ + Glycerol-3-phosphate + Hexadecenoyl-ACP -> ACP + 1-hexadec-9-enoyl-sn-glycerol 3-phosphate  (cytosol)
   Genes: PSESU_RS14665

46. 1-hexadec-7-enoyl-sn-glycerol 3-phosphate O-acyltransferase (n-C16:1), EC 2.3.1.51
   H+ + Hexadecenoyl-ACP + 1-hexadec-9-enoyl-sn-glycerol 3-phosphate -> ACP + 1,2-dihexadec-9-enoyl-sn-glycerol 3-phosphate  (cytosol)
   Genes: PSESU_RS00415 and PSESU_RS01965 and PSESU_RS02490

47. CDP-diacylglycerol synthetase (n-C16:1), EC 2.7.7.41
   CTP + 1,2-dihexadec-9-enoyl-sn-glycerol 3-phosphate <-> PPi + H+ + CDP-1,2-dihexadec-9-enoylglycerol  (cytosol)
   Genes: PSESU_RS04495 and PSESU_RS02485

48. Phosphatidylserine syntase (n-C16:1), EC 2.7.8.8
   L-Serine + CDP-1,2-dihexadec-9-enoylglycerol -> CMP + 2 H+ + phosphatidylserine dihexadec-9-enoyl  (cytosol)
   Genes: PSESU_RS12205 and PSESU_RS06285

49. Phosphatidylserine decarboxylase (n-C16:1), EC 4.1.1.65
   2 H+ + phosphatidylserine dihexadec-9-enoyl <-> CO2 + phosphatidylethanolamine dihexadec-9enoyl  (cytosol)
   Genes: PSESU_RS09780

50. Phosphatidylglycerol synthase (n-C16:1), EC 2.7.8.5
   Glycerol-3-phosphate + CDP-1,2-dihexadec-9-enoylglycerol <-> CMP + Phosphatidylglycerophosphate dihexadec-9-enoyl  (cytosol)
   Genes: PSESU_RS02495 and PSESU_RS06665

51. diacylglycerol kinase (n-C16:1), EC 2.7.1.107
   ATP + 1,2-Diacyl-sn-glycerol dihexadec-9-enoyl <-> ADP + 1,2-dihexadec-9-enoyl-sn-glycerol 3-phosphate  (cytosol)
   Genes: PSESU_RS02715

52. glycerol-3-phosphate acyltransferase (C16:0), EC 2.3.1.15
   2 H+ + Glycerol-3-phosphate + Palmitoyl-ACP -> ACP + 1-hexadecanoyl-sn-glycerol 3-phosphate  (cytosol)
   Genes: PSESU_RS14665

53. 1-hexadecanoyl-sn-glycerol 3-phosphate O-acyltransferase (n-C16:0), EC 2.3.1.51
   H+ + Palmitoyl-ACP + 1-hexadecanoyl-sn-glycerol 3-phosphate -> ACP + 1,2-dihexadecanoyl-sn-glycerol 3-phosphate  (cytosol)
   Genes: PSESU_RS00415 and PSESU_RS01965 and PSESU_RS02490